AGORA2 Sarcina nov ERR1022372: Pyruvate metabolism
Organism: Sarcina nov ERR1022372
18 reactions and 23 genes.

1. aldehyde dehydrogenase (aminoacetaldehyde, nad[c]), EC 1.2.1.3
   Aminoacetaldehyde + H2O + NAD+ <=> Glycine + 2 H+ + NADH  (cytosol)
   Genes: ERR1022372.contigs.RAST.CDS.693

2. acetaldehyde dehydrogenase (acetylating), EC 1.2.1.10
   Acetaldehyde + CoA + NAD+ <=> Acetyl-CoA + H+ + NADH  (cytosol)
   Genes: ERR1022372.contigs.RAST.CDS.2640

3. Acetyl-CoA:carbon-dioxide ligase (ADP-forming), EC 6.4.1.2
   Acetyl-CoA + Carboxybiotin-carboxyl-carrier protein => Holocarboxylase (biotin covalent bound to Lys residue of apoC) + Malonyl-CoA  (cytosol)
   Genes: ERR1022372.contigs.RAST.CDS.2760 and ERR1022372.contigs.RAST.CDS.2761

4. Pyruvate-flavodoxin oxidoreductase (EC 1.2.7.-), EC 1.2.7.1
   Acetyl-CoA + CO2 + Reduced ferredoxin <=> CoA + Oxidized ferredoxin + H+ + Pyruvate  (cytosol)
   Genes: ERR1022372.contigs.RAST.CDS.3166 or ERR1022372.contigs.RAST.CDS.1294

5. pyruvate formate lyase, EC 2.3.1.54
   CoA + Pyruvate => Acetyl-CoA + Formate  (cytosol)
   Genes: (ERR1022372.contigs.RAST.CDS.932 or ERR1022372.contigs.RAST.CDS.2075) or (ERR1022372.contigs.RAST.CDS.931 or ERR1022372.contigs.RAST.CDS.753)

6. phosphotransacetylase, EC 2.3.1.8
   Acetyl-CoA + phosphate <=> Acetyl phosphate + CoA  (cytosol)
   Genes: ERR1022372.contigs.RAST.CDS.2709

7. acetate kinase, EC 2.7.2.1
   Acetate + ATP <=> Acetyl phosphate + ADP  (cytosol)
   Genes: ERR1022372.contigs.RAST.CDS.2710 or ERR1022372.contigs.RAST.CDS.2776

8. acylphosphatase (2), EC 3.6.1.7
   Acetyl phosphate + H2O => Acetate + H+ + phosphate  (cytosol)
   Genes: ERR1022372.contigs.RAST.CDS.759

9. alcohol dehydrogenase (glycerol), EC 1.1.1.1
   D-Glyceraldehyde + H+ + NADH <=> Glycerol + NAD+  (cytosol)
   Genes: ERR1022372.contigs.RAST.CDS.2640

10. alcohol dehydrogenase (butanol), EC 1.1.1.-
   butanol + NAD+ <=> Butanal + H+ + NADH  (cytosol)
   Genes: ERR1022372.contigs.RAST.CDS.2996 and unknown gene

11. Dihydroxyacetone phosphotransferase, EC 2.7.1.121
   glycerone + Phosphoenolpyruvate => Dihydroxyacetone phosphate + Pyruvate  (cytosol)
   Genes: ERR1022372.contigs.RAST.CDS.1381

12. Methylglyoxal Synthase, EC 4.2.3.3
   Dihydroxyacetone phosphate => methylglyoxal + phosphate  (cytosol)
   Genes: ERR1022372.contigs.RAST.CDS.2133

13. Lactoylglutathione Lyase, EC 4.4.1.5
   Reduced glutathione + methylglyoxal => (R)-S-lactoylglutathionate(1-)  (cytosol)
   Genes: ERR1022372.contigs.RAST.CDS.3216

14. Hydroxyacylglutathione Hydrolase, EC 3.1.2.6
   H2O + (R)-S-lactoylglutathionate(1-) => Reduced glutathione + H+ + D-lactate  (cytosol)
   Genes: ERR1022372.contigs.RAST.CDS.200

15. L-Lactate dehydrogenase, irreversible
   2 Ferricytochrome c + L-lactate => 2 Ferrocytochrome C + 2 H+ + Pyruvate  (cytosol)
   Genes: ERR1022372.contigs.RAST.CDS.2481 or ERR1022372.contigs.RAST.CDS.2791 or ERR1022372.contigs.RAST.CDS.1770

16. L-Lactate dehydrogenase (ubiquinone), EC 1.1.2.3
   L-lactate + Ubiquinone-8 => Pyruvate + Ubiquinol-8  (cytosol)
   Genes: ERR1022372.contigs.RAST.CDS.2791 or ERR1022372.contigs.RAST.CDS.2481 or ERR1022372.contigs.RAST.CDS.1770

17. L-Lactate dehydrogenase (menaquinone), EC 1.1.2.3
   L-lactate + Menaquinone 8 => Menaquinol 8 + Pyruvate  (cytosol)
   Genes: ERR1022372.contigs.RAST.CDS.1770 or ERR1022372.contigs.RAST.CDS.2481 or ERR1022372.contigs.RAST.CDS.2791

18. Malic Enzyme (NADP), EC 1.1.1.40
   L-malate + NADP+ => CO2 + NADPH + Pyruvate  (cytosol)
   Genes: ERR1022372.contigs.RAST.CDS.2601

Genes: ERR1022372.contigs.RAST.CDS.693, ERR1022372.contigs.RAST.CDS.2640, ERR1022372.contigs.RAST.CDS.2760, ERR1022372.contigs.RAST.CDS.2761, ERR1022372.contigs.RAST.CDS.2710, ERR1022372.contigs.RAST.CDS.2776, ERR1022372.contigs.RAST.CDS.759, ERR1022372.contigs.RAST.CDS.2996, ERR1022372.contigs.RAST.CDS.1381, ERR1022372.contigs.RAST.CDS.200, ERR1022372.contigs.RAST.CDS.3216, ERR1022372.contigs.RAST.CDS.2481, ERR1022372.contigs.RAST.CDS.2791, ERR1022372.contigs.RAST.CDS.1770, ERR1022372.contigs.RAST.CDS.2601, ERR1022372.contigs.RAST.CDS.2133, ERR1022372.contigs.RAST.CDS.932, ERR1022372.contigs.RAST.CDS.2075, ERR1022372.contigs.RAST.CDS.931, ERR1022372.contigs.RAST.CDS.753, ERR1022372.contigs.RAST.CDS.3166, ERR1022372.contigs.RAST.CDS.1294, ERR1022372.contigs.RAST.CDS.2709